A KEGG organism pathway
Organism: Mycobacterium tuberculosis variant bovis AF2122/97 (Prokaryotes > Bacteria > Actinomycetota > Mycobacterium)
Genes are placed on KEGG's reference pathway by orthology. The organism may not use every step.

Reactions:
  5-Fluoromuconolactone => 2-Maleylacetate. 5-Fluoromuconolactone + H2O <=> 2-Maleylacetate + Hydrofluoric acid (R08120, EC 3.1.1.45). Catalysed by carboxymethylenebutenolidase: BQ2027_MB2080, BQ2027_MB2787.
  4-Fluoromuconolactone => 2-Maleylacetate. 4-Fluoromuconolactone + H2O <=> 2-Maleylacetate + Hydrofluoric acid (R08121, EC 3.1.1.45). Catalysed by carboxymethylenebutenolidase: BQ2027_MB2080, BQ2027_MB2787.

Name of this pathway: Fluorobenzoate degradation - Mycobacterium tuberculosis variant bovis AF2122/97
KEGG pathway mbo00364
Class: Metabolism > Xenobiotics biodegradation and metabolism
